Phospholipid Biosynthesis in an organism or community that the file does not name
Subsystem of AspWSBS2006 (maureencarey/paradigm), a genome-scale metabolic model of an organism or community that the file does not name. It holds 10 reactions and 9 genes.
The model file names no subsystems; reactions are grouped by the subsystem or pathway that their identifiers have in BiGG, VMH, KEGG or MetaCyc, so a group may be only a fragment of its pathway.

1. 1 phosphatidylinositol 3 kinase  yeast specific (PIN3K_SC)
   ATP + 0.01 Phosphatidyl 1D myo inositol yeast specific => ADP + H+ + 0.01 Phosphatidyl 1D myo 3 inositol yeast specific  (cytoplasm)
   Genes: A8A55_0928-t41_1-p1 or A8A55_1080-t41_1-p1

2. Phosphatidylinositol 3 phosphate 5 kinase  yeast specfic (PI3P5K_SC)
   ATP + 0.01 Phosphatidyl 1D myo 3 inositol yeast specific => ADP + H+ + 0.01 1 Phosphatidyl D myo inositol 3 5 bisphosphate yeast specific  (cytoplasm)
   Genes: A8A55_1692-t41_1-p1

3. 1 phosphatidylinositol 3 5 bisphosphate 5 phosphatase  yeast specific (PI35BP5P_SC)
   H2O + 0.01 1 Phosphatidyl D myo inositol 3 5 bisphosphate yeast specific => Phosphate + 0.01 Phosphatidyl 1D myo 3 inositol yeast specific  (cytoplasm)
   Genes: A8A55_0461-t41_1-p1 or A8A55_1735-t41_1-p1

4. Diacylglycerol cholinephosphotransferase  yeast specific (DAGCPT_SC)
   0.01 1 2 Diacylglycerol yeast specific + CDPcholine => CMP + H+ + 0.01 Phosphatidylcholine yeast specific  (cytoplasm)
   Genes: A8A55_1198-t41_1-p1

5. Ethanolaminephosphotransferase  yeast specific (ETHAPT_SC)
   0.01 1 2 Diacylglycerol yeast specific + CDPethanolamine => CMP + H+ + 0.01 Phosphatidylethanolamine yeast specific  (cytoplasm)
   Genes: A8A55_1198-t41_1-p1

6. Phosphatidylinositol 4 kinase  yeast specific (PIN4K_SC)
   ATP + 0.01 Phosphatidyl 1D myo inositol yeast specific => ADP + H+ + 0.01 Phosphatidyl 1D myo 4 inositol yeast specific  (cytoplasm)
   Genes: A8A55_0928-t41_1-p1 or A8A55_2432-t41_1-p1

7. Phosphatidylinositol 4 phosphate 5 kinase  yeast specfic (PI4P5K_SC)
   ATP + 0.01 Phosphatidyl 1D myo 4 inositol yeast specific => ADP + H+ + 0.01 1 Phosphatidyl D myo inositol 4 5 bisphosphate yeast specific  (cytoplasm)
   Genes: A8A55_1692-t41_1-p1 or A8A55_1827-t41_1-p1

8. 1 phosphatidylinositol 4 5 bisphosphate 5 phosphatase  yeast specific (PI45BP5P_SC)
   H2O + 0.01 1 Phosphatidyl D myo inositol 4 5 bisphosphate yeast specific => Phosphate + 0.01 Phosphatidyl 1D myo 4 inositol yeast specific  (cytoplasm)
   Genes: A8A55_0461-t41_1-p1

9. Phosphatidylserine decarboxylase  yeast specific  vacuolar (PSERDv_SCc)
   H+ + 0.01 Phosphatidylserine yeast specific => CO2 + 0.01 Phosphatidylethanolamine yeast specific  (cytoplasm)
   Genes: A8A55_0181-t41_1-p1

10. Phosphatidylserine decarboxylase  yeast specific  Golgi (PSERDg_SCc)
   H+ + 0.01 Phosphatidylserine yeast specific => CO2 + 0.01 Phosphatidylethanolamine yeast specific  (cytoplasm)
   Genes: A8A55_0181-t41_1-p1